E. coli iJR904 (bioasp/meneco-pp): Pentose phosphate pathway
Organism: an organism or community that the file does not name
5 reactions.
The model file names no subsystems; reactions are grouped by the subsystem or pathway that their identifiers have in BiGG, VMH, KEGG or MetaCyc, so a group may be only a fragment of its pathway.

reaction | equation | compartment | EC | gene rule | PMID
EDA: 2-dehydro-3-deoxy-phosphogluconate aldolase | 2-Dehydro-3-deoxy-D-gluconate 6-phosphate -> Pyruvate + Glyceraldehyde 3-phosphate | cytosol | 4.1.2.14, 4.1.2.55 | - | -
TALA: Transaldolase | Glyceraldehyde 3-phosphate + Sedoheptulose 7-phosphate <-> D-Fructose 6-phosphate + D-Erythrose 4-phosphate | cytosol | 2.2.1.2 | - | -
TKT2: Transketolase | D-Erythrose 4-phosphate + xu5p-D <-> D-Fructose 6-phosphate + Glyceraldehyde 3-phosphate | cytosol | 2.2.1.1 | - | -
G6PDH2r: Glucose 6-phosphate dehydrogenase | D-Glucose 6-phosphate + Nicotinamide adenine dinucleotide phosphate <-> H+ + Nicotinamide adenine dinucleotide phosphate - reduced + 6-phospho-D-glucono-1,5-lactone | cytosol | 1.1.1.363, 1.1.1.49 | - | -
PGL: 6-phosphogluconolactonase | 6-phospho-D-glucono-1,5-lactone + H2O -> H+ + 6-Phospho-D-gluconate | cytosol | 3.1.1.31 | - | -